Tyrosine metabolism in Helicobacter pylori GAM105Ai
Subsystem of AGORA2 Helicobacter pylori GAM105Ai, a genome-scale metabolic model of Helicobacter pylori GAM105Ai, version 2.01. It holds 7 reactions and 9 genes.
Reactions are grouped by the subsystem they have in other AGORA2 strains.

- 3,4-Dihydroxymandelaldehyde + H+ + NADH ⇌ 3,4-Dihydroxyphenylethyleneglycol + NAD+ in the cytoplasm. 3, 4-Dihydroxyphenylethyleneglycol:NAD+ Oxidoreductase (EC 1.1.1.1), encoded by WP_025452057.1 or HMPREF1394_RS03080 or HMPREF1394_RS06010.
- L-Arogenate + NAD+ ⇌ CO2 + NADH + L-tyrosine in the cytoplasm. Arogenate dehydrogenase (NAD+) (EC 1.3.1.43), encoded by 1159022.3.959_24.peg.
- 2-Oxoglutarate + L-tyrosine ⇌ 3-(4-hydroxyphenyl)pyruvate + L-glutamate in the cytoplasm. Tyrosine Transaminase (EC 2.6.1.1, 2.6.1.5, 2.6.1.57, 2.6.1.9), encoded by 1159022.3.1002_21.peg.
- Maleylpyruvate ⇌ 3-Fumarylpyruvate in the cytoplasm. 3-Maleylpyruvate cis-trans-isomerase, encoded by WP_025452067.1.
- NAD+ + Prephenate → 3-(4-hydroxyphenyl)pyruvate + CO2 + NADH in the cytoplasm. prephenate dehydrogenase (EC 1.3.1.12), encoded by 1159022.3.959_24.peg.
- NADP+ + Prephenate → 3-(4-hydroxyphenyl)pyruvate + CO2 + NADPH in the cytoplasm. PrephenateNADP+ oxidoreductase(decarboxylating) (EC 1.3.1.13), encoded by HMPREF1394_RS09140 or WP_001928463.1.
- ATP + H+ + Protein tyrosine ⇌ Protein Tyrosine Phosphate + ADP in the cytoplasm. ATP:[protein]-L-tyrosine O-phosphotransferase (receptor-type), encoded by WP_001168595.1.